KBase model GCF_000009345.1: Propanoate metabolism
Organism: Yersinia enterocolitica subsp. enterocolitica 8081
10 reactions and 15 genes.
The model file names no subsystems; reactions are grouped by the subsystem or pathway that their identifiers have in BiGG, VMH, KEGG or MetaCyc, so a group may be only a fragment of its pathway.

1. 2-Methyl-3-oxopropanoate:NAD+ oxidoreductase (CoA-propanoylating) (rxn00671_c0), EC 1.2.1.27
   NAD + CoA + 3-Oxo-2-methylpropanoate <-> NADH + CO2 + Propionyl-CoA  (cytosol)
   Genes: YE4031

2. propanoyl-CoA:formate C-propanoyltransferase (rxn04794_c0), EC 2.3.1.-, 2.3.1.54
   CoA + 2-Oxobutyrate <-> Formate + Propionyl-CoA  (cytosol)
   Genes: (YE0339 and YE1003 and YE0646 and YE1532) or YE0339

3. propanoyl-CoA:phosphate propanoyltransferase (rxn00670_c0), EC 2.3.1.-, 2.3.1.222, 2.3.1.8
   Phosphate + Propionyl-CoA <-> CoA + Propionyl phosphate  (cytosol)
   Genes: YE1333

4. ATP:propanoate phosphotransferase (rxn00985_c0), EC 2.7.2.1, 2.7.2.15
   ATP + Propionate <-> ADP + Propionyl phosphate  (cytosol)
   Genes: (YE0338 and YE1334) or YE2747

5. Propanoate:CoA ligase (ADP-forming) (rxn00669_c0), EC 6.2.1.13
   ATP + CoA + Propionate <-> ADP + Phosphate + Propionyl-CoA  (cytosol)
   Genes: YE0309

6. Propane-1,2-diol hydro-lyase (rxn01709_c0), EC 4.2.1.28
   1,2-Propanediol -> H2O + Propanal  (cytosol)
   Genes: YE2730 or YE2732 or YE2731

7. (S)-methylmalonyl-CoA carboxy-lyase (propanoyl-CoA-forming) (rxn00672_c0), EC 4.1.1.41, 4.1.1.94, 7.2.4.3
   H+ + D-methylmalonyl-CoA -> CO2 + Propionyl-CoA  (cytosol)
   Genes: YE1894

8. glycerone-phosphate phosphate-lyase (methylglyoxal-forming) (rxn00748_c0), EC 4.2.3.3
   Glycerone-phosphate -> Phosphate + 2-Oxopropanal  (cytosol)
   Genes: YE1587

9. ATP:propanoate adenylyltransferase (rxn00986_c0), EC 6.2.1.1, 6.2.1.17
   PPi + Propionyladenylate -> ATP + Propionate  (cytosol)
   Genes: YE0309

10. Propionyladenylate:CoA propionyltransferase (rxn00675_c0), EC 6.2.1.1, 6.2.1.17
   CoA + Propionyladenylate -> AMP + H+ + Propionyl-CoA  (cytosol)
   Genes: YE0309

Genes: YE4031, YE2730, YE2732, YE2731, YE1894, YE0339, YE1003, YE0646, YE1532, YE1587, YE1333, YE0309, YE0338, YE1334, YE2747